AGORA2 Lactobacillus paracasei BD II: Pentose and glucuronate interconversions
Organism: Lactobacillus paracasei BD II
18 reactions and 24 genes.
Reactions are grouped by the subsystem they have in other AGORA2 strains.

1. D-Arabinonate hydro-lyase (ABNTHL)
   D-Arabinonate ⇌ 2-Dehydro-3-deoxy-D-xylonate + H2O  (cytoplasm)
   Genes: WP_012491006.1

2. L-arabinitol:NADP oxidoreductase (ABTOXy), EC 1.1.1.21
   L-arabinitol + NADP+ ⇌ L-arabinose + H+ + NADPH  (cytoplasm)
   Genes: LCBD_RS01055

3. L-arabinose isomerase (ARAI), EC 5.3.1.4
   L-arabinose ⇌ L-Ribulose  (cytoplasm)
   Genes: WP_012491089.1 or LCBD_RS01410 or WP_012490883.1 or LCBD_RS03060

4. 2-dehydro-3-deoxygluconokinase (DDGLK), EC 2.7.1.178, 2.7.1.45
   2-Dehydro-3-deoxy-D-gluconate + ATP → 2-Dehydro-3-deoxy-D-gluconate 6-phosphate + ADP + H+  (cytoplasm)
   Genes: LCBD_RS03705 or LCBD_RS01560

5. 2-deoxy-D-gluconate 3-dehydrogenase (DGC3D2)
   2-Dehydro-3-deoxy-D-gluconate + NAD+ ⇌ 2,5-Diketo-3-deoxy-D-gluconate + H+ + NADH  (cytoplasm)
   Genes: WP_003567943.1 or LCBD_RS13940

6. 2-deoxy-D-gluconate 3-dehydrogenase (DOGDH)
   2-Deoxy-D-gluconate + NAD+ ⇌ 3-Dehydro-2-deoxy-D-gluconate + H+ + NADH  (cytoplasm)
   Genes: LCBD_RS13940 or WP_003567943.1

7. D ribose aldose ketose isomerase (DRIBI)
   D-ribose ⇌ D-ribulose  (cytoplasm)
   Genes: LCBD_RS00385

8. GDP-L-galactose phosphorylase (GDPGALP)
   phosphate + GDP-L-galactose ⇌ D-galactopyranose 1-phosphate + GDP + H+  (cytoplasm)
   Genes: WP_014566784.1

9. ATP:D-galacturonate 1-phosphotransferase (GLRNTPT)
   ATP + D-Galacturonate ⇌ ADP + D-Galacturonate 1-phosphate  (cytoplasm)
   Genes: WP_003575382.1

10. D-Ribitol-5-phosphate:NAD+ 2-oxidoreductase (R5POR)
   NAD+ + D Ribitol 5 phosphate ⇌ 2 H+ + NADH + D-ribulose 5-phosphate(2-)  (cytoplasm)
   Genes: WP_012492113.1

11. arabinose-5-phosphate isomerase (A5PISO), EC 5.3.1.13
   D-ribulose 5-phosphate(2-) ⇌ D-Arabinose 5-phosphate  (cytoplasm)
   Genes: LCBD_RS13935

12. D-Ribitol-5-phosphate:NADP+ 2-oxidoreductase (RPOR)
   NADP+ + D Ribitol 5 phosphate ⇌ 2 H+ + NADPH + D-ribulose 5-phosphate(2-)  (cytoplasm)
   Genes: WP_012492113.1

13. L-ribulose-5-phosphate 3-epimerase (RB5PE)
   L-Ribulose 5-phosphate ⇌ L-Xylulose 5-phosphate  (cytoplasm)
   Genes: 998820.3.1804_38.peg or 998820.3.2894_38.peg

14. L-ribulose-phosphate 4-epimerase (RBP4E), EC 5.1.3.4
   L-Ribulose 5-phosphate ⇌ D-xylulose 5-phosphate(2-)  (cytoplasm)
   Genes: WP_003568027.1 or LCBD_RS14165

15. Rhamnulose-1-phosphate aldolase (xylulose-1-phosphate) (RMPA2), EC 4.1.2.19
   L-Xylulose 1-phosphate → Dihydroxyacetone phosphate + glycolaldehyde  (cytoplasm)
   Genes: LCBD_RS00825 or LCBD_RS14265

16. UDP galactose:undecaprenyl-phosphate galactose phosphotransferase (UCPGPT)
   Undecaprenyl phosphate + UDP-D-galactose(2-) ⇌ alpha-D-Galactosyl-diphosphoundecaprenol + UMP  (cytoplasm)
   Genes: LCBD_RS10805

17. UDPglucoseNAD+ oxidoreductase (UDPGDr), EC 1.1.1.22
   H2O + 2 NAD+ + UDPglucose ⇌ 3 H+ + 2 NADH + UDP-D-glucuronate  (cytoplasm)

18. xylose isomerase (XYLI1), EC 5.3.1.5
   aldehydo-D-xylose ⇌ D-xylulose  (cytoplasm)
   Genes: WP_014566769.1 or LCBD_RS06280